One subsystem of AGORA2 Escherichia coli 2854350, a genome-scale metabolic model of Escherichia coli 2854350, version 2.01: 4 reactions and 3 genes.

1. Dimethylallyltranstransferase, EC 2.5.1.1
   Dimethylallyl diphosphate + Isopentenyl diphosphate => Geranyl diphosphate + Diphosphate  (cytosol)
   Genes: EC2854350_RS19270 and unknown genes and EC2854350_RS03395

2. Geranyltranstransferase, EC 2.5.1.10
   Geranyl diphosphate + Isopentenyl diphosphate => Farnesyl diphosphate + Diphosphate  (cytosol)
   Genes: (EC2854350_RS19270 and unknown genes and EC2854350_RS03395) or EC2854350_RS03395

3. Farnesyltranstransferase, EC 2.5.1.29
   Farnesyl diphosphate + Isopentenyl diphosphate => 2-trans,6-trans,10-trans-geranylgeranyl diphosphate(3-) + Diphosphate  (cytosol)
   Genes: EC2854350_RS19270

4. Farnesyltranstransferase (Trans, Trans, Cis-Geranylgeranyl Diphosphate-Generating), EC 2.5.1.-
   Farnesyl diphosphate + Isopentenyl diphosphate => Diphosphate + trans,trans,cis-Geranylgeranyl diphosphate  (cytosol)
   Genes: EC2854350_RS02480

Subsystem: Cholesterol metabolism